mergedModel (LewisLabUCSD/celegans_reconciliation): tryptophan metabolism, fatty acid degradation
Organism: Caenorhabditis elegans
4 reactions and 11 genes.

1. (S)-3-Hydroxybutanoyl-CoA hydro-lyase (R_RXN909_59_m)
   H2O + Crotonoyl-CoA <-> (S)-3-Hydroxybutanoyl-CoA  (mitochondrion)
   Genes: (ech-7 [WBGene00001156]) or (ech-6 [WBGene00001155]) or (ech-5 [WBGene00001154]) or (ech-3 [WBGene00001152]) or (ech-1.1 [ech-1]) or (ech-1.2 [WBGene00020347])
   Note: Synonyms: none
proteins: Y105E8A.4, T05G5.6, F56B3.5, F43H9.1, C29F3.1
citations:

2. (S)-3-Hydroxybutanoyl-CoA:NAD+ oxidoreductase (R_RXN909_60_m)
   NAD+ + (S)-3-Hydroxybutanoyl-CoA <-> H+ + NADH + Acetoacetyl-CoA  (mitochondrion)
   Genes: (F54C8.1 [WBGene00010035]) or (ech-9 [WBGene00001158]) or (B0272.3 [WBGene00007129]) or (ech-8 [WBGene00001157])
   Note: Synonyms: none
proteins: F54C8.1, F01G10.3, B0272.3
citations:

3. (S)-3-Hydroxybutanoyl-CoA hydro-lyase (R_RXN909_59_c)
   H2O + Crotonoyl-CoA <-> (S)-3-Hydroxybutanoyl-CoA  (cytosol)
   Genes: (ech-7 [WBGene00001156]) or (ech-1.2 [WBGene00020347]) or (ech-6 [WBGene00001155]) or (ech-5 [WBGene00001154]) or (ech-3 [WBGene00001152]) or (ech-1.1 [ech-1])
   Note: Synonyms: none
proteins: Y105E8A.4, MONOMER909-4469, T05G5.6, F56B3.5, F43H9.1, C29F3.1
citations:

4. (S)-3-Hydroxybutanoyl-CoA:NAD+ oxidoreductase (R_RXN909_60_c)
   NAD+ + (S)-3-Hydroxybutanoyl-CoA <-> H+ + NADH + Acetoacetyl-CoA  (cytosol)
   Genes: (hacd-1 [WBGene00019978]) or (F54C8.1 [WBGene00010035]) or (ech-9 [WBGene00001158]) or (ech-8 [WBGene00001157]) or (B0272.3 [WBGene00007129])
   Note: Synonyms: none
proteins: R09B5.6, F54C8.1, F01G10.3, F01G10.2, B0272.3
citations: